One subsystem of AGORA2 Staphylococcus aureus M1037, a genome-scale metabolic model of Staphylococcus aureus M1037, version 2.01: 10 reactions and 9 genes.

1. 5aizc decarboxylase, EC 4.1.1.21
   5-amino-1-(5-phospho-D-ribosyl)imidazole-4-carboxylate + H+ -> 5-amino-1-(5-phospho-D-ribosyl)imidazole + CO2  (cytosol)
   Genes: (U5A_RS08775 and U5A_RS08770) or U5A_RS08775 or U5A_RS08770
   MetaNetX MNXR81638

2. adenosine hydrolase, EC 3.2.2.8
   Adenosine + H2O -> Adenine + D-ribose  (cytosol)
   Genes: U5A_RS05005
   MetaNetX MNXR68287

3. Purine-Nucleoside Phosphorylase (Deoxyadenosine), EC 2.4.2.1
   2-deoxyadenosine + phosphate <-> 2-Deoxy-D-ribose 1-phosphate + Adenine  (cytosol)
   Genes: U5A_RS04485 or U5A_RS14435
   Rhea 27745; KEGG R02557; MetaNetX MNXR103344

4. Purine-Nucleoside Phosphorylase (Deoxyguanosine), EC 2.4.2.1, 2.4.2.4
   Deoxyguanosine + phosphate <-> 2-Deoxy-D-ribose 1-phosphate + Guanine  (cytosol)
   Genes: U5A_RS04485 or U5A_RS14435
   Rhea 27741; KEGG R01969; MetaNetX MNXR103346

5. Purine-Nucleoside Phosphorylase (Deoxyinosine), EC 2.4.2.1, 2.4.2.4
   Deoxyinosine + phosphate <-> 2-Deoxy-D-ribose 1-phosphate + Hypoxanthine  (cytosol)
   Genes: U5A_RS04485 or U5A_RS14435
   Rhea 27753; KEGG R02748; MetaNetX MNXR103348

6. Purine-Nucleoside Phosphorylase (Inosine), EC 2.4.2.1, 2.4.2.15
   Inosine + phosphate <-> Hypoxanthine + alpha-D-Ribose 1-phosphate  (cytosol)
   Genes: U5A_RS14435 or U5A_RS04485
   Rhea 27649; KEGG R01863; MetaNetX MNXR103347

7. Purine-Nucleoside Phosphorylase (Guanosine), EC 2.4.2.1, 2.4.2.15
   Guanosine + phosphate <-> Guanine + alpha-D-Ribose 1-phosphate  (cytosol)
   Genes: U5A_RS14435 or U5A_RS04485
   Rhea 13236; KEGG R02147; MetaNetX MNXR103345

8. 5-Nucleotidase (IMP), EC 3.1.3.5, 3.1.3.99
   H2O + IMP -> Inosine + phosphate  (cytosol)
   Genes: U5A_RS17380
   Rhea 27721; KEGG R01126; MetaNetX MNXR102030

9. xanthine phosphoribosyltransferase, EC 2.4.2.22, 2.4.2.8
   5-Phospho-alpha-D-ribose 1-diphosphate + Xanthine -> Diphosphate + Xanthosine 5-phosphate  (cytosol)
   Genes: 1158712.3.334.peg
   KEGG R02142; MetaNetX MNXR105243

10. Xanthine phosphoribosyltransferase, reversible, EC 2.4.2.22, 2.4.2.8
   Diphosphate + Xanthosine 5-phosphate <-> 5-Phospho-alpha-D-ribose 1-diphosphate + Xanthine  (cytosol)
   Genes: U5A_RS06205 or U5A_RS05700
   MetaNetX MNXR70076

Subsystem: Purine catabolism